Glutathione metabolism in Lysinibacillus fusiformis ZB2
Subsystem of AGORA2 Lysinibacillus fusiformis ZB2, a genome-scale metabolic model of Lysinibacillus fusiformis ZB2, version 2.01. It holds 3 reactions and 7 genes.
Reactions are grouped by the subsystem they have in other AGORA2 strains.

1. Alanyl Aminopeptidase (Cys-Gly), EC 3.4.11.1, 3.4.11.2, 3.4.11.23, 3.4.13.-, 3.4.13.18
   L-cysteinylglycine + H2O => L-cysteine + Glycine  (cytoplasm)
   Genes: g.25748.CDS.2739 or g.25748.CDS.2121 or g.25748.CDS.518 or g.25748.CDS.3979 or g.25748.CDS.207 or g.25748.CDS.4255

2. 5-Oxoproline Amidohydrolase (ATP-Hydrolysing) (Ir), EC 3.5.2.9
   5-oxoprolinate + ATP + 2 H2O => ADP + L-glutamate + H+ + phosphate  (cytoplasm)
   Genes: g.25748.CDS.2591

3. Gamma-glutamyltransferase, EC 2.3.2.2
   L-cysteinylglycine + L-glutamate => Reduced glutathione + H2O  (cytoplasm)